glycine betaine degradation III in an organism or community that the file does not name
Subsystem of C_symbiosum (DriesClose/Validation-PaRMMoSaHN), a genome-scale metabolic model of an organism or community that the file does not name. It holds 5 reactions and 2 genes.

1. L-serine ammonia-lyase (rxn00165_c0), EC 4.3.1.17, 4.2.1.13
   L-Serine → Pyruvate + NH3  (cytosol)
   Genes: NOEMGP_02440 and NOEMGP_02445
   KEGG R00220, R00223; MetaNetX MNXR104339

2. L-Serine hydro-lyase (deaminating) (rxn00426_c0), EC 4.3.1.17, 4.2.1.13
   L-Serine ⇌ H2O + Dehydroalanine  (cytosol)
   Genes: NOEMGP_02440 and NOEMGP_02445
   KEGG R00590; MetaNetX MNXR104344

3. 2-Aminoacrylate aminohydrolase (rxn14245_c0), EC 4.3.1.17, 4.2.1.13
   H2O + Dehydroalanine → Pyruvate + NH3  (cytosol)
   Genes: NOEMGP_02440 and NOEMGP_02445
   KEGG R08698; MetaNetX MNXR94778

4. 5,10-Methylenetetrahydrofolate:glycine hydroxymethyltransferase (rxn00692_c0), EC 2.1.2.1
   H2O + Glycine + 5-10-Methylenetetrahydrofolate ⇌ L-Serine + Tetrahydrofolate  (cytosol)
   KEGG R00945; MetaNetX MNXR100142

5. 5,10-methylenetetrahydromethanopterin:glycine hydroxymethyltransferase (rxn15964_c0), EC 2.1.2.1
   L-Serine + H4MPT → H2O + Glycine + 5,10-Methylenetetrahydromethanopterin  (cytosol) Closed in the default model.